NausubeliERTm6 (maureencarey/paradigm): Fatty acid elongation
Organism: an organism or community that the file does not name
6 reactions and 1 gene.
The model file names no subsystems; reactions are grouped by the subsystem or pathway that their identifiers have in BiGG, VMH, KEGG or MetaCyc, so a group may be only a fragment of its pathway.

- Acetyl-CoA + 9 H+ + 3 Malonyl CoA C24H33N7O19P3S + 6 NADPH → 3 CO2 + 3 CoA + 3 H2O + 6 NADP+ + Octanoyl-CoA (n-C8:0CoA) in the cytoplasm. Fatty acyl CoA synthase  n C80CoA   lumped reaction (EC 2.3.1.86), encoded by NESG_01771-t26_1-p1.
- 3 H+ + Malonyl CoA C24H33N7O19P3S + 2 NADPH + Octanoyl-CoA (n-C8:0CoA) → CO2 + CoA + Decanoyl-CoA (n-C10:0CoA) + H2O + 2 NADP+ in the cytoplasm. Fatty acyl CoA synthase  n C100CoA (EC 2.3.1.86), encoded by NESG_01771-t26_1-p1.
- Decanoyl-CoA (n-C10:0CoA) + 3 H+ + Malonyl CoA C24H33N7O19P3S + 2 NADPH → CO2 + CoA + Dodecanoyl-CoA (n-C12:0CoA) + H2O + 2 NADP+ in the cytoplasm. Fatty acyl CoA synthase  n C120CoA (EC 2.3.1.86), encoded by NESG_01771-t26_1-p1.
- Dodecanoyl-CoA (n-C12:0CoA) + 3 H+ + Malonyl CoA C24H33N7O19P3S + 2 NADPH → CO2 + CoA + H2O + 2 NADP+ + Tetradecanoyl-CoA (n-C14:0CoA) in the cytoplasm. Fatty acyl CoA synthase  n C140CoA (EC 2.3.1.86), encoded by NESG_01771-t26_1-p1.
- 3 H+ + Malonyl CoA C24H33N7O19P3S + 2 NADPH + Tetradecanoyl-CoA (n-C14:0CoA) → CO2 + CoA + H2O + 2 NADP+ + Palmitoyl-CoA (n-C16:0CoA) in the cytoplasm. Fatty acyl CoA synthase  n C160CoA (EC 2.3.1.86), encoded by NESG_01771-t26_1-p1.
- 3 H+ + Malonyl CoA C24H33N7O19P3S + 2 NADPH + Palmitoyl-CoA (n-C16:0CoA) → CO2 + CoA + H2O + 2 NADP+ + Stearoyl-CoA (n-C18:0CoA) in the cytoplasm. Fatty acyl CoA synthase  n C180CoA (EC 2.3.1.86), encoded by NESG_01771-t26_1-p1.